Isoleucine degradation|Acetyl-CoA fermentation to Butyrate|Valine degradation|n-Phenylalkanoic acid degradation|Polyhydroxybutyrate metabolism in an organism or community that the file does not name
Subsystem of AAA028A23Balanced (celawson87/reverseEcology), a genome-scale metabolic model of an organism or community that the file does not name. It holds 10 reactions and 1 gene.

1. (2S,3S)-3-hydroxy-2-methylbutanoyl-CoA:NAD+ oxidoreductase (rxn02933), EC 1.1.1.35, 1.1.1.178
   NAD + 2-methyl-3-hydroxy-butyryl-CoA <=> H+ + NADH + 2-Methylacetoacetyl-CoA  (cytoplasm)
   Genes: unknown gene and kb|g.236164.CDS.792

2. (S)-3-hydroxyacyl-CoA:NAD+ oxidoreductase (rxn04750), EC 1.1.1.35
   NAD + (3S)-3-Hydroxyadipyl-CoA <=> H+ + NADH + 3-Oxoadipyl-CoA  (cytoplasm)
   Genes: unknown gene and kb|g.236164.CDS.792

3. (S)-Hydroxydecanoyl-CoA:NAD+ oxidoreductase (rxn03244), EC 1.1.1.35, 1.1.1.211
   NAD + (S)-Hydroxydecanoyl-CoA <=> H+ + NADH + 3-Oxodecanoyl-CoA  (cytoplasm)
   Genes: unknown gene and kb|g.236164.CDS.792

4. (S)-3-Hydroxybutanoyl-CoA:NAD+ oxidoreductase (rxn01451), EC 1.1.1.35, 1.1.1.211
   NAD + (S)-3-Hydroxybutyryl-CoA <=> H+ + NADH + Acetoacetyl-CoA  (cytoplasm)
   Genes: unknown gene and kb|g.236164.CDS.792

5. (S)-3-Hydroxyhexadecanoyl-CoA:NAD+ oxidoreductase (rxn03239), EC 1.1.1.35, 1.1.1.211
   NAD + (S)-3-Hydroxyhexadecanoyl-CoA <=> H+ + NADH + 3-Oxopalmitoyl-CoA  (cytoplasm)
   Genes: unknown gene and kb|g.236164.CDS.792

6. (S)-Hydroxyoctanoyl-CoA:NAD+ oxidoreductase (rxn03246), EC 1.1.1.35, 1.1.1.211
   NAD + (S)-Hydroxyoctanoyl-CoA <=> H+ + NADH + 3-Oxooctanoyl-CoA  (cytoplasm)
   Genes: unknown gene and kb|g.236164.CDS.792

7. (S)-3-Hydroxydodecanoyl-CoA:NAD+ oxidoreductase (rxn03242), EC 1.1.1.35, 1.1.1.211
   NAD + (S)-3-Hydroxydodecanoyl-CoA <=> H+ + NADH + 3-Oxododecanoyl-CoA  (cytoplasm)
   Genes: unknown gene and kb|g.236164.CDS.792

8. 3-Hydroxy-2-methylpropanoate:NAD+ oxidoreductase (rxn01480), EC 1.1.1.31, 1.1.1.35
   NAD + 3-Hydroxyisobutyrate <=> H+ + NADH + 3-Oxo-2-methylpropanoate  (cytoplasm)
   Genes: kb|g.236164.CDS.792

9. (S)-Hydroxyhexanoyl-CoA:NAD+ oxidoreductase (rxn03249), EC 1.1.1.35, 1.1.1.211
   NAD + (S)-Hydroxyhexanoyl-CoA <=> H+ + NADH + 3-Oxohexanoyl-CoA  (cytoplasm)
   Genes: unknown gene and kb|g.236164.CDS.792

10. (S)-3-Hydroxytetradecanoyl-CoA:NAD+ oxidoreductase (rxn06777), EC 1.1.1.35, 1.1.1.211
   NAD + (S)-3-Hydroxytetradecanoyl-CoA <=> H+ + NADH + 3-Oxotetradecanoyl-CoA  (cytoplasm)
   Genes: unknown gene and kb|g.236164.CDS.792